One subsystem of Acinetobacter_sp._ADP1_SEED_model (yw595/SEED), a genome-scale metabolic model of Acinetobacter baylyi ADP1: 10 reactions and 11 genes.
The model file names no subsystems; reactions are grouped by the subsystem or pathway that their identifiers have in BiGG, VMH, KEGG or MetaCyc, so a group may be only a fragment of its pathway.

1. L-Tyrosine:2-oxoglutarate aminotransferase, EC 2.6.1.1, 2.6.1.9
   2-Oxoglutarate + L-Tyrosine ⇌ L-Glutamate + p-hydroxyphenylpyruvate  (cytosol)
   Genes: (peg.134) or (peg.2352) or (peg.87)

2. s-adenosylmethione:2-demethylmenaquinol methyltransferase, EC 2.1.1.-
   S-Adenosyl-L-methionine + H+ + 2dmmq7 → S-Adenosyl-homocysteine + mql7  (cytosol)
   Genes: (peg.2009) or (peg.938) or (peg.693)

3. Chorismate hydroxymutase, EC 5.4.4.2
   Chorismate → Isochorismate  (cytosol)
   Genes: peg.2534

4. 2-octaprenyl-6-hydroxyphenol methylase, EC 2.1.1.64
   S-Adenosyl-L-methionine + 2-Octaprenyl-6-hydroxyphenol → S-Adenosyl-homocysteine + H+ + 2-Octaprenyl-6-methoxyphenol  (cytosol)
   Genes: peg.1168

5. rxn03397, EC 2.1.1.-
   S-Adenosyl-L-methionine + 2-Octaprenyl-6-methoxy-1,4-benzoquinone → S-Adenosyl-homocysteine + H+ + 2-Octaprenyl-3-methyl-6-methoxy-1,4-benzoquinone  (cytosol)
   Genes: peg.938

6. chorismate pyruvate-lyase (4-hydroxybenzoate-forming), EC 4.1.3.40
   Chorismate → Pyruvate + 4-Hydroxybenzoate  (cytosol)
   Genes: peg.2058

7. Hydroxybenzoate octaprenyltransferase, EC 2.5.1.-
   4-Hydroxybenzoate + Farnesylfarnesylgeraniol ⇌ PPi + 3-Octaprenyl-4-hydroxybenzoate  (cytosol)
   Genes: peg.2057

8. Octaprenyl-hydroxybenzoate decarboxylase, EC 4.1.1.-
   H+ + 3-Octaprenyl-4-hydroxybenzoate → CO2 + 2-Octaprenylphenol  (cytosol)
   Genes: unknown gene

9. 3-demethylubiquinone-9 3-o-methyltransferase, EC 2.1.1.64
   S-Adenosyl-L-methionine + 2-Octaprenyl-3-methyl-5-hydroxy-6-methoxy-1,4-benzoquinone → S-Adenosyl-homocysteine + Ubiquinone-8  (cytosol)
   Genes: peg.1168

10. 4-Coumarate:CoA ligase (AMP-forming), EC 6.2.1.12
   ATP + CoA + H+ + 4-Coumarate → PPi + AMP + 4-Coumaroyl-CoA  (cytosol)
   Genes: peg.1650

Genes: peg.134, peg.2352, peg.87, peg.2009, peg.938, peg.693, peg.2534, peg.1168, peg.2057, peg.2058, peg.1650

Subsystem: Ubiquinone and other terpenoid-quinone biosynthesis